AGORA2 Clostridiales bacterium mt11: Galactose metabolism
Organism: Clostridiales bacterium mt11
6 reactions and 6 genes.

1. b-galactosidase (LACZ), EC 3.2.1.23
   H2O + Lactose => D-Galactose + D-glucose  (cytosol)
   Genes: BN2005_RS01875

2. Galactokinase (GALK), EC 2.7.1.6
   ATP + D-Galactose => ADP + D-galactopyranose 1-phosphate + H+  (cytosol)
   Genes: BN2005_RS01920

3. Galactose-1-Phosphate Uridylyltransferase (GALT), EC 2.7.7.10, 2.7.7.64
   D-galactopyranose 1-phosphate + H+ + UTP <=> Diphosphate + UDP-D-galactose(2-)  (cytosol)
   Genes: BN2005_RS01915

4. UDPglucose 4-Epimerase (UDPG4E), EC 5.1.3.2
   UDPglucose <=> UDP-D-galactose(2-)  (cytosol)
   Genes: BN2005_RS01925

5. UDPglucose-Hexose-1-Phosphate Uridylyltransferase (UGLT), EC 2.7.7.12
   D-galactopyranose 1-phosphate + UDPglucose <=> D-Glucose 1-phosphate + UDP-D-galactose(2-)  (cytosol)
   Genes: BN2005_RS01915

6. Tagatose-bisphosphate aldolase (TGBPA), EC 4.1.2.40
   D-Tagatose 1,6-biphosphate <=> Dihydroxyacetone phosphate + Glyceraldehyde 3-phosphate  (cytosol)
   Genes: BN2005_RS03645 or BN2005_RS17360